# Starch and sucrose metabolism - Thauera sp. JM12B12
KEGG pathway thaj00500
Organism: Thauera sp. JM12B12 (Prokaryotes > Bacteria > Betaproteobacteria > Thauera)
The steps and any description are KEGG's general ones. This genome's genes are matched to them by orthology.
Only part of this genome's gene assignments is listed here.
Class: Metabolism > Carbohydrate metabolism

[Reactions]
  D-Glucose 1-phosphate => UDP-glucose. UTP + D-Glucose 1-phosphate <=> Diphosphate + UDP-glucose (R00289, EC 2.7.7.9). Catalysed by UTP--glucose-1-phosphate uridylyltransferase: galU (AAG895_09040).
